One subsystem of AGORA2 Salmonella enterica subsp enterica serovar Newport str Levine 15, a genome-scale metabolic model of Salmonella enterica subsp enterica serovar Newport str Levine 15, version 2.01: 4 reactions and 9 genes.

reaction | equation | compartment | EC | gene rule | PMID
geranyl-diphosphate diphosphate-lyase [(3R)-linalool-forming] | Geranyl diphosphate + H2O <-> (3R)-Linalool + Diphosphate | cytosol | - | WP_000424187.1 or SEENLE15_RS15410 | -
geranial:NAD+ oxidoreductase | H2O + NAD+ + trans-Citral <-> Geranic acid + 2 H+ + NADH | cytosol | - | WP_000799940.1 or SEENLE15_RS01520 or WP_001289138.1 | -
3-hydroxy-5-methylhex-4-enoyl-CoA:NAD+ oxidoreductase | 3-Hydroxy-5-methylhex-4-enoyl-CoA + NAD+ <-> 5-Methyl-3-oxo-4-hexenoyl-CoA + H+ + NADH | cytosol | - | SEENLE15_RS24080 or SEENLE15_RS07685 | -
3-hydroxy-3-(4-methylpent-3-en-1-yl)glutaryl-CoA acetate-lyase | 3-Hydroxy-3-(4-methylpent-3-en-1-yl)glutaryl-CoA <-> 7-Methyl-3-oxo-6-octenoyl-CoA + Acetate | cytosol | - | SEENLE15_RS02545 or WP_001029665.1 | -

Genes: WP_000424187.1, SEENLE15_RS15410, WP_000799940.1, SEENLE15_RS01520, WP_001289138.1, SEENLE15_RS24080, SEENLE15_RS07685, SEENLE15_RS02545, WP_001029665.1

Subsystem: Geraniol degradation